Cyanoamino acid metabolism in Campylobacter jejuni subsp. jejuni M1
Subsystem of 645464.3 (emmamglass/PATHGENN), a genome-scale metabolic model of Campylobacter jejuni subsp. jejuni M1. It holds 3 reactions and 2 genes.
The model file names no subsystems; reactions are grouped by the subsystem or pathway that their identifiers have in BiGG, VMH, KEGG or MetaCyc, so a group may be only a fragment of its pathway.
Identifiers like cjm:CJM1_0038 are KEGG genes, often of other species, which seem to stand in for this genome's matching genes.

1. (5-Glutamyl)-peptide:amino-acid 5-glutamyltransferase (rxn02791_c), EC 2.3.2.2
   L-3-Cyanoalanine + L-Glutamate <=> gamma-Glutamyl-beta-cyanoalanine + H2O  (cytosol)
   Genes: cjm:CJM1_0038

2. alpha-Aminopropiononitrile aminohydrolase (rxn15410_c), EC 3.5.5.1
   alpha-Aminopropiononitrile + 2 H2O + H+ <=> NH3 + D-Alanine  (cytosol)
   Genes: cju:C8J_0997

3. gamma-Amino-gamma-cyanobutanoate aminohydrolase (rxn15274_c), EC 3.5.5.1
   4-Amino-4-cyanobutanoic acid + 2 H2O <=> NH3 + D-Glutamate  (cytosol)
   Genes: cju:C8J_0997